Cardiolipin Biosynthesis CL(10:0/i-12:0/14:0/18:2(9Z,11Z)) (SMP0180165, PW181857)

Organism: Homo sapiens
Category: Metabolic

Summary
Cardiolipin (CL) is an important component of the inner mitochondrial membrane where it constitutes about 20% of the total lipid composition. It is essential for the optimal function of numerous enzymes that are involved in mitochondrial energy metabolism (Wikipedia). Cardiolipin biosynthesis occurs mainly in the mitochondria, but there also exists an alternative synthesis route for CDP-diacylglycerol that takes place in the endoplasmic reticulum. This second route may supplement this pathway. All membrane-localized enzymes are coloured dark green in the image. First, dihydroxyacetone phosphate (or glycerone phosphate) from glycolysis is used by the cytosolic enzyme glycerol-3-phosphate dehydrogenase [NAD(+)] to synthesize sn-glycerol 3-phosphate. Second, the mitochondrial outer membrane enzyme glycerol-3-phosphate acyltransferase esterifies an acyl-group to the sn-1 position of sn-glycerol 3-phosphate to form 1-acyl-sn-glycerol 3-phosphate (lysophosphatidic acid or LPA). Third, the enzyme 1-acyl-sn-glycerol-3-phosphate acyltransferase converts LPA into phosphatidic acid (PA or 1,2-diacyl-sn-glycerol 3-phosphate) by esterifying an acyl-group to the sn-2 position of the glycerol backbone. PA is then transferred to the inner mitochondrial membrane to continue cardiolipin synthesis. Fourth, magnesium-dependent phosphatidate cytidylyltransferase catalyzes the conversion of PA into CDP-diacylglycerol. Fifth, CDP-diacylglycerol--glycerol-3-phosphate 3-phosphatidyltransferase synthesizes phosphatidylglycerophosphate (PGP). Sixth, phosphatidylglycerophosphatase and protein-tyrosine phosphatase dephosphorylates PGP to form phosphatidylglycerol (PG). Last, cardiolipin synthase catalyzes the synthesis of cardiolipin by transferring a phosphatidyl group from a second CDP-diacylglycerol to PG. It requires a divalent metal cation cofactor.

Reactions among these elements
1. Dihydroxyacetone phosphate + NADH => Glycerol 3-phosphate + NAD; catalysed by Glycerol-3-phosphate dehydrogenase [NAD(+)], cytoplasmic (GPD1)
2. Decanoyl-CoA + Glycerol 3-phosphate => Coenzyme A + LysoPA(10:0/0:0); catalysed by Glycerol-3-phosphate acyltransferase (GPAM), glycerol-3-phosphate acyltransferase
3. LysoPA(10:0/0:0) + Isododecanoyl-CoA => Coenzyme A + PA(10:0/i-12:0); catalysed by 1-Acyl-sn-glycerol-3-phosphate acyltransferase epsilon

Proteins
Glycerol-3-phosphate dehydrogenase [NAD(+)], cytoplasmic (GPD1, P21695); 1-Acyl-sn-glycerol-3-phosphate acyltransferase epsilon (AGPAT5, Q9NUQ2); Phosphatidate cytidylyltransferase 2 (CDS2, O95674); CDP-diacylglycerol--glycerol-3-phosphate 3-phosphatidyltransferase, mitochondrial (PGS1, Q32NB8); Phosphatidylglycerophosphatase and protein-tyrosine phosphatase 1 (PTPMT1, Q8WUK0); Cardiolipin synthase (CRLS1, Q9UJA2); Glycerol-3-phosphate acyltransferase

Genes in the diagram
GPAM

Metabolites
Coenzyme A; Cytidine monophosphate; Cytidine triphosphate; Decanoyl-CoA; Dihydroxyacetone phosphate; Glycerol 3-phosphate; Hydrogen Ion; Isododecanoyl-CoA; LysoPA(10:0/0:0); NAD; NADH; PA(10:0/i-12:0); PG(16:0/16:0); Phosphate; Pyrophosphate; Water

References
PMID 16678169, PMID 21173190, PMID 22409430, PMID 18238778, PMID 16460752, PMID 24549054, PMID 7772607, PMID 14702039, PMID 17974005